Organism: Saccharomyces cerevisiae
Category: Metabolite Pathway / Metabolic

Reactions:
1. Hydrogen Ion + Glycerone phosphate + NADPH => NADP + Glycerol 3-phosphate
2. (2E)-Hexadecenoyl-CoA + Glycerol 3-phosphate => Coenzyme A + 1-palmitoylglycerol 3-phosphate; enzyme: Glycerol-3-phosphate O-acyltransferase (GPT2, SCT1)
3. Palmityl-CoA + 1-palmitoylglycerol 3-phosphate => Coenzyme A + PA(10:0/12:0); enzyme: oleoyl-CoA: lysophosphatidate acyltransferase (LOA1, ALE1, TGL4, SLC1, TGL5)
4. Transport: PA(10:0/12:0) [Endoplasmic Reticulum] => PA(10:0/12:0) [Mitochondrial Outer Membrane]; transporter: ERMES COMPLEX (MMM1, MDM12, MDM10, MDM34)
5. Transport: PA(10:0/12:0) [Mitochondrial Outer Membrane] => PA(10:0/12:0) [Inner Membrane]; transporter: Ups1/Mdm35p heterodimer (UPS1, MDM35)
6. PA(10:0/12:0) + Cytidine triphosphate + Hydrogen Ion => CDP-DG(10:0/12:0) + Pyrophosphate; enzyme: Phosphatidate cytidylyltransferase (CDS1, TAM41); EC 2.7.7.41
7. CDP-DG(10:0/12:0) + Glycerol 3-phosphate => Cytidine monophosphate + PGP(16:0/16:0) + Hydrogen Ion; enzyme: CDP-diacylglycerol--glycerol-3-phosphate 3-phosphatidyltransferase (PGS1); EC 2.7.8.5
8. Water + PGP(16:0/16:0) => PG(16:0/16:0) + Phosphate; enzyme: Phosphatidylglycerophosphatase GEP4, mitochondrial (GEP4); EC 3.1.3.27
9. PG(16:0/16:0) + CDP-DG(15:1(9Z)/25:1(9Z)) => Cytidine monophosphate + Hydrogen Ion + CL(10:0/12:0/15:1(9Z)/25:1(9Z)); enzyme: Cardiolipin synthase (CMP-forming) (CRD1); EC 2.7.8.41
10. CL(10:0/12:0/15:1(9Z)/25:1(9Z)) => CL(10:0/12:0/15:1(9Z)/25:1(9Z)) (the change is not specified)
11. CL(10:0/12:0/15:1(9Z)/25:1(9Z)) => 1-MLCL(0:0/16:0/16:0/16:0); enzyme: lipase Cldp1 (CENPK1137D_3078)
12. 1-MLCL(0:0/16:0/16:0/16:0) => 2-MLCL(16:0/16:0/16:0/0:0)
13. 2-MLCL(16:0/16:0/16:0/0:0) => 2-MLCL(16:0/16:0/16:0/0:0) (the change is not specified)
14. 2-MLCL(16:0/16:0/16:0/0:0) => CL(10:0/12:0/15:1(9Z)/25:1(9Z)); enzyme: transacylase Taz1p (CENPK1137D_1833)

Proteins:
Glycerol-3-phosphate O-acyltransferase 2 (GPT2, P36148); Glycerol-3-phosphate O-acyltransferase 1 (SCT1, P32784); acyl-CoA:lyso-phospholipid acyltransferase (ALE1, Q08548); Probable 1-acyl-sn-glycerol-3-phosphate acyltransferase (SLC1, P33333); Lipase 4 (TGL4, P36165); Lysophosphatidic acid:oleoyl-CoA acyltransferase 1 (LOA1, Q06508); Lipase 5 (TGL5, Q12043); CDP-diacylglycerol--glycerol-3-phosphate 3-phosphatidyltransferase (PGS1, P25578); Phosphatidate cytidylyltransferase, mitochondrial (TAM41, P53230); Phosphatidylglycerophosphatase GEP4, mitochondrial (GEP4, P38812); Protein UPS1, mitochondrial (UPS1, Q05776); Mitochondrial distribution and morphology protein 34 (MDM34, P53083); Phosphatidate cytidylyltransferase (CDS1, P38221); Mitochondrial distribution and morphology protein 35 (MDM35, O60200); Maintenance of mitochondrial morphology protein 1 (MMM1, P41800); Mitochondrial distribution and morphology protein 10 (MDM10, P18409); Mitochondrial distribution and morphology protein 12 (MDM12, Q92328); Cardiolipin synthase (CMP-forming) (CRD1, Q07560); lipase Cldp1 (CENPK1137D_3078, N1P9W4); transacylase Taz1p (CENPK1137D_1833, N1NWI7)

Metabolites:
(2E)-Hexadecenoyl-CoA; 1-MLCL(0:0/16:0/16:0/16:0); 1-palmitoylglycerol 3-phosphate; 2-MLCL(16:0/16:0/16:0/0:0); CDP-DG(10:0/12:0); CDP-DG(15:1(9Z)/25:1(9Z)); CL(10:0/12:0/15:1(9Z)/25:1(9Z)); Coenzyme A; Cytidine monophosphate; Cytidine triphosphate; Glycerol 3-phosphate; Glycerone phosphate; Hydrogen Ion; NADP; NADPH; PA(10:0/12:0); PG(16:0/16:0); PGP(16:0/16:0); Palmityl-CoA; Phosphate; Pyrophosphate; Water

Description:
The biosynthesis of cardiolipin (CL) begins in the endoplasmic reticulum. Glycerone phosphate interacts with an NADPH resulting in the release of NADP and glycerol 3-phosphate. Glycerol 3-phosphate reacts with glycerol-3-phosphate O-acyltransferase resulting in the release of 1-acyl-sn-glycerol 3-phosphate (lysophosphatidic acid or LysoPA). The resulting compound reacts with an acyl-CoA via lysophosphatidate acyltransferase, resulting in the release of a phosphatidic acid (PA or 1,2-diacyl-sn-glycerol 3-phosphate). Phosphatidic acid is transported to the mitochondrial outer membrane. Once in, it gets transported into the mitochondrial inner membrane. The phosphatidic acid reacts with cytidine triphosphate through a phosphatidate cytidyltransferase resulting in the release of a CDP-diacylglycerol (CDP-DG). The resulting compound reacts with a glycerol 3-phosphate through a CDP-diacylglycerol-glycerol-3-phosphate 3-phosphatidyltransferase resulting in the release of cytidine monophosphate and phosphatidylglycerophosphate (PGP). PGP reacts with phosphatidylglycerophosphatase GEP4 resulting in the release of phosphatidylglycerol (PG). PG reacts with a CDP-DG through a cardiolipin synthase resulting in the release of CL and cytidine monophosphate. Cardiolipin remodelling begins with the removal of an acyl chain to form 1-monolysocardiolipin (1-MLCL) via the lipase Cld1p. This is followed by the enzyme Taz1p transferring an acyl chain from a phospholipid (e.g. phosphatidylcholine) to reform cardiolipin.

References:
PMID 8196651, PMID 7961476, PMID 15210723, PMID 7476212, PMID 8789261, PMID 9169874, PMID 11544256, PMID 8196765, PMID 24374639, PMID 7608137, PMID 1332308, PMID 8972579, PMID 8203164

Pathway: Cardiolipin Biosynthesis CL(10:0/12:0/15:1(9Z)/25:1(9Z)) (SMP0003004, PW003802)